One subsystem of Clostridium_innocuum_HFG2 (aitorres2/Analysis-of-Metabolic-Interactions-in-a-Synthetic-Consortium-Including-Butyrogenic-Gut-Microbes), a genome-scale metabolic model of [Clostridium] innocuum: 14 reactions and 10 genes.

- H2O + Cystathionine -> Pyruvate + NH3 + Homocysteine in the cytosol. Cystathionine L-homocysteine-lyase (deaminating) (EC 4.4.1.13, 4.4.1.6, 4.4.1.8), encoded by contig_19_8281_7139 or contig_26_37445_36276 or contig_37_31976_33136 or contig_5_48430_47216 or contig_5_125644_124358 or contig_52_71459_70299 or contig_56_25500_24352.
- H2O + L-Cystine <-> Pyruvate + NH3 + Thiocysteine in the cytosol. L-Cystine L-Cysteine-lyase (deaminating) (EC 4.4.1.13, 4.4.1.6, 4.4.1.8), encoded by contig_19_8281_7139 or contig_26_37445_36276 or contig_37_31976_33136 or contig_5_48430_47216 or contig_5_125644_124358 or contig_52_71459_70299 or contig_56_25500_24352. KEGG R02408; MetaNetX MNXR96943.
- Homocysteine + 5-Methyltetrahydropteroyltri-L-glutamate -> L-Methionine + Tetrahydropteroyltri-L-glutamate in the cytosol. 5-Methyltetrahydropteroyltri-L-glutamate:L-homocysteine S-methyltransferase (EC 2.1.1.14), no gene assigned. KEGG R04405; MetaNetX MNXR101555.
- 5-Methyltetrahydropteroyltri-L-glutamate + Selenohomocysteine <-> Tetrahydropteroyltri-L-glutamate + Selenomethionine in the cytosol. 5-methyltetrahydropteroyltri-L-glutamate:L-selenohomocysteine Se-methyltransferase (EC 2.1.1.14), no gene assigned.
- O-Acetyl-L-serine + H2S2O3 <-> H+ + Acetate + S-sulfocysteine in the cytosol. O3-Acetyl-L-serine acetate-lyase (adding hydrogen sulfide) (EC 2.5.1.47), encoded by contig_5_174734_173859 or contig_7_177767_176853. KEGG R03132; MetaNetX MNXR95415.
- O-Acetyl-L-serine + Selenide <-> H+ + Acetate + L-Selenocysteine in the cytosol. cysteine synthase (Selenide) (EC 2.5.1.47), encoded by contig_5_174734_173859 or contig_7_177767_176853. KEGG R03601; MetaNetX MNXR95414.
- O-Acetyl-L-serine + Selenide -> H+ + Acetate + Selenocysteine in the cytosol. O3-Acetyl-L-serine acetate-lyase (adding hydrogen sulfide) (EC 2.5.1.47), encoded by contig_5_174734_173859 or contig_7_177767_176853. KEGG R03601; MetaNetX MNXR95414.
- H2O + Selenocystathionine -> Pyruvate + NH3 + Selenohomocysteine in the cytosol. Selenocystathionine L-homocysteine-lyase (deaminating) (EC 4.4.1.13, 4.4.1.6, 4.4.1.8), encoded by contig_19_8281_7139 or contig_26_37445_36276 or contig_37_31976_33136 or contig_5_48430_47216 or contig_5_125644_124358 or contig_52_71459_70299 or contig_56_25500_24352. KEGG R04941; MetaNetX MNXR104316.
- O-Acetyl-L-serine + H2S2O3 + trdrd -> H+ + Acetate + L-Cysteine + Sulfite + trdox in the cytosol. O3-acetyl-L-serine:thiosulfate 2-amino-2-carboxyethyltransferase (reducing, L-cysteine-forming) (EC 2.5.1.49), encoded by contig_5_125644_124358 or contig_5_48424_47171 or contig_5_174734_173859 or contig_7_177767_176853. KEGG R04859; MetaNetX MNXR95636.
- H2O + L-Cysteine -> H+ + Pyruvate + NH3 + H2S in the cytosol. L-Cysteine hydrogen-sulfide-lyase (deaminating; pyruvate-forming) (EC 4.4.1.13, 4.4.1.6, 4.4.1.8), encoded by contig_19_8281_7139 or contig_26_37445_36276 or contig_37_31976_33136 or contig_5_48430_47216 or contig_5_125644_124358 or contig_52_71459_70299 or contig_56_25500_24352. KEGG R00782; MetaNetX MNXR96994.
- H2S + O-Acetyl-L-serine -> Acetate + L-Cysteine in the cytosol. O3-acetyl-L-serine:hydrogen-sulfide 2-amino-2-carboxyethyltransferase (EC 2.5.1.47), encoded by contig_5_174734_173859 or contig_7_177767_176853. KEGG R00897; MetaNetX MNXR97007.
- H2O + H+ + S-Alkyl-L-cysteine -> Pyruvate + NH3 + Alkyl thiol in the cytosol. S-Alkyl-L-cysteine alkylthiol-lyase (deaminating) (EC 4.4.1.13, 4.4.1.6, 4.4.1.8), encoded by contig_19_8281_7139 or contig_26_37445_36276 or contig_37_31976_33136 or contig_5_48430_47216 or contig_5_125644_124358 or contig_52_71459_70299 or contig_56_25500_24352. KEGG R02953; MetaNetX MNXR107849.
- H2O + H+ + S-Aryl-L-cysteine -> Pyruvate + NH3 + RSH in the cytosol. RS-CH2-CH(NH3+)COO- thiol-lyase (deaminating) (EC 4.4.1.13, 4.4.1.6, 4.4.1.8), encoded by contig_19_8281_7139 or contig_26_37445_36276 or contig_37_31976_33136 or contig_5_48430_47216 or contig_5_125644_124358 or contig_52_71459_70299 or contig_56_25500_24352. KEGG R03528; MetaNetX MNXR108231.
- H2O + (2R)-2-azaniumyl-4-{[(2R)-2-azaniumyl-2-carboxylatoethyl]sulfanyl}butanoate -> Pyruvate + NH3 + Homocysteine in the cytosol. L-cystathionine L-homocysteine-lyase (deaminating; pyruvate-forming) (EC 4.4.1.13, 4.4.1.6, 4.4.1.8), encoded by contig_19_8281_7139 or contig_26_37445_36276 or contig_37_31976_33136 or contig_5_48430_47216 or contig_5_125644_124358 or contig_52_71459_70299 or contig_56_25500_24352.

Subsystem: seleno-amino acid biosynthesis (plants)